A KEGG organism pathway
Organism: Pseudomonas aeruginosa B18 (Prokaryotes > Bacteria > other Gammaproteobacteria > Pseudomonas)
Genes are placed on KEGG's reference pathway by orthology. The organism may not use every step.

## Reaction sequence 1
1. Acetyl-CoA <=> Acetyl phosphate. Acetyl-CoA + Orthophosphate <=> CoA + Acetyl phosphate (R00230, EC 2.3.1.8). Catalysed by phosphate acetyltransferase: B18_15820.
2. Acetyl phosphate <=> Acetate. ATP + Acetate <=> ADP + Acetyl phosphate (R00315, EC 2.7.2.1). Catalysed by acetate kinase: B18_15825.

## Further reactions
L-Glutamate => 2-Oxoglutarate. L-Glutamate + NAD+ + H2O <=> 2-Oxoglutarate + Ammonia + NADH + H+ (R00243, EC 1.4.1.2). Catalysed by glutamate dehydrogenase: B18_28315.
Taurine => 5-L-Glutamyl-taurine. (5-L-Glutamyl)-peptide + Taurine <=> Peptide + 5-L-Glutamyl-taurine (R01687, EC 2.3.2.2). Catalysed by gamma-glutamyltranspeptidase / glutathione hydrolase: B18_06070, B18_07065, B18_18430.
Taurine => Aminoacetaldehyde + Sulfite. Taurine + 2-Oxoglutarate + Oxygen <=> Sulfite + Aminoacetaldehyde + Succinate + CO2 (R05320, EC 1.14.11.17). Catalysed by taurine dioxygenase: B18_02715.

## Compounds on the reference map, across all species
Pyruvate; Acetyl-CoA; L-Glutamate; 2-Oxoglutarate; Acetate; L-Alanine; Acetaldehyde; Sulfite; L-Cysteine; Acetyl phosphate; Taurine; L-Cysteate; Hypotaurine; Sulfoacetaldehyde; 3-Sulfino-L-alanine; Cysteamine; Taurocyamine; N-Phosphotaurocyamine; Taurocholate; 2-Hydroxyethanesulfonate; 5-L-Glutamyl-taurine; Aminoacetaldehyde; Sulfoacetate; Sulfoacetyl-CoA

Name of this pathway: Taurine and hypotaurine metabolism - Pseudomonas aeruginosa B18
KEGG pathway sech00430
Class: Metabolism > Metabolism of other amino acids

## Modules complete in this genome
Phosphate acetyltransferase-acetate kinase pathway, acetyl-CoA => acetate (M00579)

## Related pathways
Cysteine and methionine metabolism; Cyanoamino acid metabolism; Glutathione metabolism; Pyruvate metabolism; Sulfur metabolism
